Amino Acid Metabolism in an organism or community that the file does not name
Subsystem of SRR9274595.asm1 (Gibbons-Lab/2021_microbiome_course_data), a genome-scale metabolic model of an organism or community that the file does not name. It holds 40 reactions and 24 genes.
The model file names no subsystems; reactions are grouped by the subsystem or pathway that their identifiers have in BiGG, VMH, KEGG or MetaCyc, so a group may be only a fragment of its pathway.

1. 2-Acetolactate methylmutase (2ACLMM)
   (S)-2-Acetolactate → 2-Oxo-3-hydroxyisovalerate  (cytosol)
   Genes: k141_41_58

2. (R)-2,3-Dihydroxy-3-methylbutanoate:NADP+ oxidoreductase (KARA4)
   (R)-2,3-Dihydroxy-3-methylbutanoate + NADP+ ⇌ 2-Oxo-3-hydroxyisovalerate + H+ + NADPH  (cytosol)
   Genes: k141_41_58

3. 2 methylbutanal dehydrogenase acid forming (2MBALDH)
   2 methylbutyraldehyde + H2O + NAD+ ⇌ 2 methyl butanoic acid + 2 H+ + NADH  (cytosol)

4. Acetolactate synthase (ACLS_b), EC 2.2.1.6
   (S)-2-Acetolactate + Thiamine diphosphate ⇌ Hydroxy ethyl Thiamin diphosphate + Pyruvate  (cytosol)
   Genes: k141_61_11

5. O3-Acetyl-L-serine acetate-lyase (adding hydrogen sulfide) (ACSERHS)
   O-Acetyl-L-serine + Reduced thioredoxin + Thiosulfate → Acetate + L-Cysteine + Sulfite + Oxidized thioredoxin + H+  (cytosol)
   Genes: k141_39_54

6. Aspartate transaminase (ASPTA4)
   2-Oxoglutarate + L-Cysteine → L-Glutamate + Mercaptopyruvate  (cytosol)
   Genes: k141_21_40

7. Aminopeptidase (AMPEP5)
   Ala L glu L + H2O ⇌ L-Alanine + L-Glutamate  (cytosol)
   Genes: k141_51_151

8. L-alanine dehydrogenase (ALAD_L), EC 1.4.1.1
   L-Alanine + H2O + NAD+ → H+ + NADH + Ammonium + Pyruvate  (cytosol)
   Genes: k141_56_17

9. Aminopeptidase (AMPEP13)
   Ala L asp L + H2O ⇌ L-Alanine + L-Aspartate  (cytosol)
   Genes: k141_51_151

10. Aminopeptidase (AMPEP14)
   H2O + H+ + Met L ala L C8H16N2O3S ⇌ L-Alanine + L-Methionine  (cytosol)
   Genes: k141_51_151

11. Aminopeptidase (AMPEP10)
   Gly asp L + H2O ⇌ L-Aspartate + Glycine  (cytosol)
   Genes: k141_51_151

12. Argininosuccinate synthase, reversible (ARGSS2)
   L-Aspartate + ATP + L-Citrulline → AMP + N(omega)-(L-Arginino)succinate + Diphosphate + H+  (cytosol)
   Genes: k141_35_31

13. Aminopeptidase (AMPEP1)
   Gly asn L + H2O ⇌ L-Asparagine + Glycine  (cytosol)
   Genes: k141_51_151

14. Aminopeptidase (AMPEP8)
   Gly glu L + H2O ⇌ L-Glutamate + Glycine  (cytosol)
   Genes: k141_51_151

15. Ornithine transacetylase (ORNTAC), EC 2.3.1.35
   N2-Acetyl-L-ornithine + L-Glutamate ⇌ N-Acetyl-L-glutamate + Ornithine  (cytosol)
   Genes: k141_35_26

16. Ornithine carbamoyltransferase (OCBT_2)
   Carbamoyl phosphate + Ornithine ⇌ L-Citrulline + H+ + Phosphate  (cytosol)
   Genes: k141_35_29

17. Aminopeptidase (AMPEP11)
   Gly pro L C7H12N2O3 + H2O → Glycine + H+ + L-Proline  (cytosol)
   Genes: k141_51_151

18. Aminopeptidase (AMPEP15)
   H2O + Proline-histidine-glutamine tripeptide → L-Glutamate + L-Histidine + L-Proline  (cytosol)
   Genes: k141_51_151

19. Aminopeptidase (AMPEP18)
   H2O + Serine-glutamine-glycine tripeptide → L-Glutamate + Glycine + L-Serine  (cytosol)
   Genes: k141_51_151

20. Carbamoyl-phosphate synthase (glutamine-hydrolysing) (CBPS_1)
   2 ATP + L-Glutamine + H2O + Bicarbonate → 2 ADP + Carbamoyl phosphate + L-Glutamate + 2 H+ + Phosphate  (cytosol)
   Genes: k141_26_98 and k141_26_99

21. Chorismate synthase (CHORS_1)
   5-O-(1-Carboxyvinyl)-3-phosphoshikimate → Chorismate + Phosphate  (cytosol)
   Genes: k141_65_6

22. Cystathionine gamma-lyase (CYSGL)
   O-Acetyl-L-serine + L-Homocysteine → Acetate + L-Cystathionine + H+  (cytosol)
   Genes: k141_39_55

23. 3-dehydroquinate synthase (DHQS_2)
   2-Dehydro-3-deoxy-D-arabino-heptonate 7-phosphate → 3-Dehydroquinate + Phosphate  (cytosol)
   Genes: k141_65_5

24. Homoserine kinase (HSK_2)
   ATP + L-Homoserine → ADP + O-Phospho-L-homoserine + H+  (cytosol)
   Genes: k141_21_29

25. 3-isopropylmalate dehydrogenase (IPMD_1)
   3-Carboxy-2-hydroxy-4-methylpentanoate + NAD+ → (2S)-2-isopropyl-3-oxosuccinate + H+ + NADH  (cytosol)
   Genes: k141_6_14

26. (2S)-2-isopropyl-3-oxosuccinate decarboxylation (spontaneous) (IPMD2)
   (2S)-2-isopropyl-3-oxosuccinate + H+ → 4-Methyl-2-oxopentanoate + CO2  (cytosol)

27. L-Histidinol NAD oxidoreductase (LHISO)
   L-Histidinol + NAD+ → H+ + L-Histidinal + NADH  (cytosol)
   Genes: k141_44_42

28. L-Histidinal NAD oxidoreductase (LHIST)
   H2O + L-Histidinal + NAD+ → 2 H+ + L-Histidine + NADH  (cytosol)
   Genes: k141_44_42

29. 5-methyltetrahydropteroyltriglutamate methyltransferase (MHPGLUT2)
   S-Adenosyl-L-homocysteine + H+ + 5 Methyltetrahydropteroyltri L glutamate C25H36N8O12 ⇌ S-Adenosyl-L-methionine + Tetrahydropteroyltri L glutamate C24H34N8O12  (cytosol)
   Genes: k141_62_49

30. Pyridoxal-5-phosphate synthase (PLPS)
   Glyceraldehyde 3-phosphate + L-Glutamine + Alpha-D-Ribose 5-phosphate → L-Glutamate + 3 H2O + H+ + Phosphate + Pyridoxal 5'-phosphate  (cytosol)
   Genes: k141_37_10 and k141_37_11

31. Pyridoxal-5-phosphate synthase (PLPS_1)
   Glyceraldehyde 3-phosphate + L-Glutamine + D-Ribulose 5-phosphate → L-Glutamate + 3 H2O + H+ + Phosphate + Pyridoxal 5'-phosphate  (cytosol)
   Genes: k141_37_10

32. Phosphoribosyl-ATP pyrophosphatase (PRATPP_1)
   H2O + 1-(5-Phosphoribosyl)-ATP → Diphosphate + 1-(5-Phosphoribosyl)-AMP + H+  (cytosol)
   Genes: k141_11_9

33. 2 oxobutanoyl coa phosphotransacetylation (PTAILE)
   2-Methylbutanoyl-CoA + Phosphate → 2 methylbutanoyl p + CoA  (cytosol)
   Genes: k141_35_117

34. 2 methylbutanoyl p acyl kinase (ACKILE)
   2 methylbutanoyl p + ADP → 2 methyl butanoic acid + ATP  (cytosol)
   Genes: k141_35_116

35. Isovaleryl coa phosphotransacetylation (PTALEU)
   Isovaleryl-CoA + Phosphate → CoA + Isovaleryl phosphate  (cytosol)
   Genes: k141_35_117

36. Isovaleryl p acyl kinase (ACKLEU)
   ADP + Isovaleryl phosphate → 3 methylbutanoic acid + ATP  (cytosol)
   Genes: k141_35_116

37. Isobutyryl phosphotransacetylase (PTAVAL)
   Isobutyryl-CoA + Phosphate → CoA + Isobutyryl phosphate  (cytosol)
   Genes: k141_35_117

38. Isobutyryl p acyl kinase (ACKVAL)
   ADP + Isobutyryl phosphate → 2 methylpropanoic acid + ATP  (cytosol)
   Genes: k141_35_116

39. 2 methylpropanoic acid transport H symport (2MPAt6)
   2 methylpropanoic acid [cytosol] + H+ [cytosol] ⇌ 2 methylpropanoic acid [extracellular space] + H+ [extracellular space]

40. Phospho-threonine phosphatase (PTHRP)
   H2O + L-Threonine O-3-phosphate ⇌ Phosphate + L-Threonine  (cytosol)
   Genes: k141_3_15

Genes: k141_41_58, k141_35_116, k141_61_11, k141_39_54, k141_56_17, k141_51_151, k141_35_31, k141_21_40, k141_26_98, k141_26_99, k141_65_6, k141_39_55, k141_65_5, k141_21_29, k141_6_14, k141_44_42, k141_62_49, k141_35_29, k141_35_26, k141_37_10, k141_37_11, k141_11_9, k141_35_117, k141_3_15